One subsystem of AGORA2 Blautia nov ERR2230099, a genome-scale metabolic model of Blautia nov ERR2230099, version 2.01: 8 reactions and 11 genes.

1. Alanine glyoxylate aminotransferase (irreversible), EC 2.6.1.44
   L-alanine + glyoxylate → Glycine + Pyruvate  (cytosol)
   Genes: ERR2230099.contigs.RAST.CDS.266 and unknown gene
   MetaNetX MNXR574

2. Alanine Racemase, EC 5.1.1.1
   L-alanine ⇌ D-alanine  (cytosol)
   Genes: ERR2230099.contigs.RAST.CDS.3312
   Rhea 20252; KEGG R00401; MetaNetX MNXR95693

3. D-alanine--D-alanine ligase (EC 6.3.2.4)
   2 D-alanine + ATP → ADP + D-Alanyl-D-alanine + H+ + phosphate  (cytosol)
   MetaNetX MNXR614

4. Argininosuccinate Synthase, EC 6.3.4.5
   L-aspartate + ATP + L-citrulline → AMP + N(omega)-(L-Arginino)succinate + H+ + Diphosphate  (cytosol)
   Genes: ERR2230099.contigs.RAST.CDS.1010
   Rhea 10935; KEGG R01954; MetaNetX MNXR95949

5. Argininosuccinate Lyase, EC 4.3.2.1
   N(omega)-(L-Arginino)succinate ⇌ L-arginine + Fumarate  (cytosol)
   Genes: ERR2230099.contigs.RAST.CDS.3701
   Rhea 24023; KEGG R01086; MetaNetX MNXR95948

6. Asparagine Synthase (Glutamine-Hydrolysing), EC 6.3.5.4
   L-aspartate + ATP + L-glutamine + H2O → AMP + L-asparagine + L-glutamate + H+ + Diphosphate  (cytosol)
   Genes: ERR2230099.contigs.RAST.CDS.134
   Rhea 12231; KEGG R00578; MetaNetX MNXR96059

7. Aspartate Transaminase, EC 2.6.1.1
   2-Oxoglutarate + L-aspartate ⇌ L-glutamate + Oxaloacetate  (cytosol)
   Genes: ERR2230099.contigs.RAST.CDS.2962 or ERR2230099.contigs.RAST.CDS.3474 or ERR2230099.contigs.RAST.CDS.1097 or ERR2230099.contigs.RAST.CDS.3593 or ERR2230099.contigs.RAST.CDS.3777
   Rhea 21827; KEGG R00355; MetaNetX MNXR96079

8. asparagine synthetase, EC 6.3.1.1
   L-aspartate + ATP + Ammonium → AMP + L-asparagine + H+ + Diphosphate  (cytosol)
   Genes: ERR2230099.contigs.RAST.CDS.1762
   MetaNetX MNXR81756

Genes: ERR2230099.contigs.RAST.CDS.266, ERR2230099.contigs.RAST.CDS.3312, ERR2230099.contigs.RAST.CDS.3701, ERR2230099.contigs.RAST.CDS.1010, ERR2230099.contigs.RAST.CDS.134, ERR2230099.contigs.RAST.CDS.1762, ERR2230099.contigs.RAST.CDS.2962, ERR2230099.contigs.RAST.CDS.3474, ERR2230099.contigs.RAST.CDS.1097, ERR2230099.contigs.RAST.CDS.3593, ERR2230099.contigs.RAST.CDS.3777

Subsystem: Alanine and aspartate metabolism